Path2Models BMID000000142210: Fatty acid biosynthesis
Organism: Pantoea ananatis (strain AJ13355)
43 reactions and 19 genes.
The model assigns no subsystems; reactions are grouped by the KEGG pathway of their KEGG reaction, so a group may be only a fragment of its pathway. Arrows are two-way because the pipeline did not curate directions.

- H(+) + NADH(2-) + (2E)-Octadecenoyl-[acp] <-> Octadecanoyl-[acyl-carrier protein] + NAD(+) in the intracellular. R07765 (EC 1.3.1.93), encoded by PAJ_1359.
- H(+) + NADH(2-) + trans-Hexadec-2-enoyl-[acp] <-> NAD(+) + palmitoyl-[acyl-carrier protein] in the intracellular. Hexadecanoyl-[acyl-carrier protein]:malonyl-CoA C-acyltransferase(decarboxylating, oxoacyl- and enoyl-reducing) (EC 1.3.1.9, 2.3.1.86), encoded by PAJ_1359.
- CO(2) + 3-Oxostearoyl-[acp] + holo-[acyl-carrier protein] <-> carboxyacetyl-[acyl-carrier protein] + palmitoyl-[acyl-carrier protein] in the intracellular. R07762 (EC 2.3.1.179, 2.3.1.199, 2.3.1.41), encoded by PAJ_0831 or PAJ_3706 or PAJ_1970 or PAJ_3703.
- H(+) + trans-Hexadec-2-enoyl-[acp] + NADPH <-> NADP(+) + palmitoyl-[acyl-carrier protein] in the intracellular. Hexadecanoyl-[acyl-carrier protein:malonyl-CoA C-acyltransferase(decarboxylating, oxoacyl- and enoyl-reducing and thioester-hydrolysing) (EC 1.3.1.10, 2.3.1.85), encoded by PAJ_1359.
- H(+) + 3-Oxostearoyl-[acp] + NADPH <-> 3-Hydroxyoctadecanoyl-[acp] + NADP(+) in the intracellular. R07763 (EC 1.1.1.100), encoded by PAJ_0829 or PAJ_1265 or PAJ_1266 or PAJ_1588 or PAJ_3705.
- H2O + (2E)-Octadecenoyl-[acp] <-> 3-Hydroxyoctadecanoyl-[acp] in the intracellular. R07764 (EC 4.2.1.134), encoded by PAJ_0150.
- H(+) + 3-oxopalmitoyl-[acyl-carrier protein] + NADPH <-> (3R)-3-Hydroxypalmitoyl-[acyl-carrier protein] + NADP(+) in the intracellular. (3R)-3-Hydroxypalmitoyl-[acyl-carrier-protein]:NADP+ oxidoreductase (EC 1.1.1.100, 2.3.1.85, 2.3.1.86), encoded by PAJ_0829 or PAJ_1265 or PAJ_1266 or PAJ_1588 or PAJ_3705.
- H2O + trans-Hexadec-2-enoyl-[acp] <-> (3R)-3-Hydroxypalmitoyl-[acyl-carrier protein] in the intracellular. (3R)-3-Hydroxypalmitoyl-[acyl-carrier-protein] hydro-lyase (EC 2.3.1.85, 2.3.1.86, 4.2.1.59, 4.2.1.61), encoded by PAJ_0150 or PAJ_0713.
- H(+) + 3-Oxotetradecanoyl-[acp] + NADPH <-> (3R)-3-Hydroxytetradecanoyl-[acyl-carrier protein] + NADP(+) in the intracellular. (3R)-3-Hydroxytetradecanoyl-[acyl-carrier-protein]:NADP+ oxidoreductase (EC 1.1.1.100, 2.3.1.85, 2.3.1.86), encoded by PAJ_0829 or PAJ_1265 or PAJ_1266 or PAJ_1588 or PAJ_3705.
- H2O + trans-Tetradec-2-enoyl-[acp] <-> (3R)-3-Hydroxytetradecanoyl-[acyl-carrier protein] in the intracellular. (3R)-3-Hydroxypalmitoyl-[acyl-carrier-protein] hydro-lyase (EC 2.3.1.85, 2.3.1.86, 4.2.1.59, 4.2.1.61), encoded by PAJ_0150 or PAJ_0713.
- H(+) + 3-Oxododecanoyl-[acp] + NADPH <-> (R)-3-Hydroxydodecanoyl-[acp] + NADP(+) in the intracellular. (3R)-3-Hydroxydodecanoyl-[acyl-carrier-protein]:NADP+ oxidoreductase (EC 1.1.1.100, 2.3.1.85, 2.3.1.86), encoded by PAJ_0829 or PAJ_1265 or PAJ_1266 or PAJ_1588 or PAJ_3705.
- H2O + trans-Dodec-2-enoyl-[acp] <-> (R)-3-Hydroxydodecanoyl-[acp] in the intracellular. (3R)-3-Hydroxybutanoyl-[acyl-carrier-protein] hydro-lyase (EC 2.3.1.85, 2.3.1.86, 4.2.1.58, 4.2.1.59, 4.2.1.60, 4.2.1.61), encoded by PAJ_0150 or PAJ_0713.
- H(+) + 3-Oxodecanoyl-[acp] + NADPH <-> (3R)-3-Hydroxydecanoyl-[acyl-carrier protein] + NADP(+) in the intracellular. (3R)-3-Hydroxydecanoyl-[acyl-carrier-protein]:NADP+ oxidoreductase (EC 1.1.1.100, 2.3.1.85, 2.3.1.86), encoded by PAJ_0829 or PAJ_1265 or PAJ_1266 or PAJ_1588 or PAJ_3705.
- H2O + trans-Dec-2-enoyl-[acp] <-> (3R)-3-Hydroxydecanoyl-[acyl-carrier protein] in the intracellular. (3R)-3-Hydroxybutanoyl-[acyl-carrier-protein] hydro-lyase (EC 2.3.1.85, 2.3.1.86, 4.2.1.58, 4.2.1.59, 4.2.1.60, 4.2.1.61), encoded by PAJ_0150 or PAJ_0713.
- H(+) + 3-Oxooctanoyl-[acp] + NADPH <-> (3R)-3-Hydroxyoctanoyl-[acyl-carrier protein] + NADP(+) in the intracellular. (3R)-3-Hydroxyoctanoyl-[acyl-carrier-protein]:NADP+ oxidoreductase (EC 1.1.1.100, 2.3.1.85, 2.3.1.86), encoded by PAJ_0829 or PAJ_1265 or PAJ_1266 or PAJ_1588 or PAJ_3705.
- H2O + trans-Oct-2-enoyl-[acp] <-> (3R)-3-Hydroxyoctanoyl-[acyl-carrier protein] in the intracellular. (3R)-3-Hydroxybutanoyl-[acyl-carrier-protein] hydro-lyase (EC 2.3.1.85, 2.3.1.86, 4.2.1.58, 4.2.1.59, 4.2.1.61), encoded by PAJ_0150 or PAJ_0713.
- H(+) + 3-Oxohexanoyl-[acp] + NADPH <-> (R)-3-Hydroxyhexanoyl-[acp] + NADP(+) in the intracellular. (3R)-3-Hydroxyhexanoyl-[acyl-carrier-protein]:NADP+ oxidoreductase (EC 1.1.1.100, 2.3.1.85, 2.3.1.86), encoded by PAJ_0829 or PAJ_1265 or PAJ_1266 or PAJ_1588 or PAJ_3705.
- H2O + trans-Hex-2-enoyl-[acp] <-> (R)-3-Hydroxyhexanoyl-[acp] in the intracellular. (3R)-3-Hydroxybutanoyl-[acyl-carrier-protein] hydro-lyase (EC 2.3.1.85, 2.3.1.86, 4.2.1.58, 4.2.1.59), encoded by PAJ_0150 or PAJ_0713.
- H(+) + acetoacetyl-[acyl-carrier protein] + NADPH <-> NADP(+) + (3R)-3-Hydroxybutanoyl-[acyl-carrier protein] in the intracellular. (3R)-3-Hydroxybutanoyl-[acyl-carrier protein]:NADP+ oxidoreductase (EC 1.1.1.100, 2.3.1.85, 2.3.1.86), encoded by PAJ_0829 or PAJ_1265 or PAJ_1266 or PAJ_1588 or PAJ_3705.
- H2O + But-2-enoyl-[acyl-carrier protein] <-> (3R)-3-Hydroxybutanoyl-[acyl-carrier protein] in the intracellular. (3R)-3-Hydroxybutanoyl-[acyl-carrier-protein] hydro-lyase (EC 4.2.1.58, 4.2.1.59), encoded by PAJ_0150 or PAJ_0713.
- H(+) + trans-Tetradec-2-enoyl-[acp] + NADPH <-> NADP(+) + myristoyl-[acyl-carrier protein] in the intracellular. Tetradecanoyl-[acyl-carrier protein]:malonyl-CoA C-acyltransferase(decarboxylating, oxoacyl- and enoyl-reducing and thioester-hydrolysing) (EC 1.3.1.10, 2.3.1.85), encoded by PAJ_1359.
- CO(2) + 3-oxopalmitoyl-[acyl-carrier protein] + holo-[acyl-carrier protein] <-> carboxyacetyl-[acyl-carrier protein] + myristoyl-[acyl-carrier protein] in the intracellular. Tetradecanoyl-[acyl-carrier protein]:malonyl-[acyl-carrier-protein] C-acyltransferase (decarboxylating) (EC 2.3.1.179, 2.3.1.180, 2.3.1.41, 2.3.1.85, 2.3.1.86), encoded by PAJ_0831 or PAJ_3706 or PAJ_1970 or PAJ_3703.
- acetyl-[acyl-carrier protein] + carboxyacetyl-[acyl-carrier protein] <-> acetoacetyl-[acyl-carrier protein] + CO(2) + holo-[acyl-carrier protein] in the intracellular. Acyl-[acyl-carrier-protein]:malonyl-[acyl-carrier-protein] C-acyltransferase (decarboxylating) (EC 2.3.1.179, 2.3.1.180, 2.3.1.41, 2.3.1.85, 2.3.1.86), encoded by PAJ_0827 or PAJ_1970 or PAJ_3703 or PAJ_0831 or PAJ_3706.
- CoA + acetyl-[acyl-carrier protein] <-> acetyl-CoA(4-) + holo-[acyl-carrier protein] in the intracellular. acetyl-CoA:[acyl-carrier-protein] S-acetyltransferase (EC 2.3.1.179, 2.3.1.180, 2.3.1.38, 2.3.1.41, 2.3.1.85, 2.3.1.86), encoded by PAJ_0827.
- CO(2) + 3-Oxotetradecanoyl-[acp] + holo-[acyl-carrier protein] <-> carboxyacetyl-[acyl-carrier protein] + a dodecanoyl-[acp] in the intracellular. dodecanoyl-[acyl-carrier-protein]:malonyl-[acyl-carrier-protein] C-acyltransferase (decarboxylating) (EC 2.3.1.179, 2.3.1.180, 2.3.1.41, 2.3.1.85, 2.3.1.86), encoded by PAJ_0831 or PAJ_3706 or PAJ_1970 or PAJ_3703.
- H(+) + NADH(2-) + trans-Dodec-2-enoyl-[acp] <-> a dodecanoyl-[acp] + NAD(+) in the intracellular. Dodecanoyl-[acyl-carrier protein]:malonyl-CoA C-acyltransferase(decarboxylating, oxoacyl- and enoyl-reducing) (EC 1.3.1.9, 2.3.1.86), encoded by PAJ_1359.
- H(+) + trans-Dodec-2-enoyl-[acp] + NADPH <-> NADP(+) + a dodecanoyl-[acp] in the intracellular. Dodecanoyl-[acyl-carrier protein]: malonyl-CoA C-acyltransferase(decarboxylating, oxoacyl- and enoyl-reducing and thioester-hydrolysing) (EC 1.3.1.10, 2.3.1.85), encoded by PAJ_1359.
- H(+) + trans-Dec-2-enoyl-[acp] + NADPH <-> decanoyl-[acyl-carrier protein] + NADP(+) in the intracellular. Decanoyl-[acyl-carrier protein]:malonyl-CoA C-acyltransferase(decarboxylating, oxoacyl- and enoyl-reducing and thioester-hydrolysing) (EC 1.3.1.10, 2.3.1.85), encoded by PAJ_1359.
- CO(2) + 3-Oxododecanoyl-[acp] + holo-[acyl-carrier protein] <-> decanoyl-[acyl-carrier protein] + carboxyacetyl-[acyl-carrier protein] in the intracellular. Decanoyl-[acyl-carrier protein]:malonyl-[acyl-carrier-protein] C-acyltransferase (decarboxylating) (EC 2.3.1.179, 2.3.1.180, 2.3.1.41, 2.3.1.85, 2.3.1.86), encoded by PAJ_0831 or PAJ_3706 or PAJ_1970 or PAJ_3703.
- H(+) + NADH(2-) + trans-Dec-2-enoyl-[acp] <-> decanoyl-[acyl-carrier protein] + NAD(+) in the intracellular. Decanoyl-[acyl-carrier protein]:malonyl-CoA C-acyltransferase(decarboxylating, oxoacyl- and enoyl-reducing) (EC 1.3.1.9, 2.3.1.86), encoded by PAJ_1359.
- H(+) + NADH(2-) + trans-Tetradec-2-enoyl-[acp] <-> myristoyl-[acyl-carrier protein] + NAD(+) in the intracellular. Tetradecanoyl-[acyl-carrier protein]:malonyl-CoA C-acyltransferase(decarboxylating, oxoacyl- and enoyl-reducing) (EC 1.3.1.9, 2.3.1.86), encoded by PAJ_1359.
- H(+) + NADH(2-) + trans-Oct-2-enoyl-[acp] <-> NAD(+) + octanoyl-[acyl-carrier protein] in the intracellular. Octanoyl-[acyl-carrier protein]:malonyl-CoA C-acyltransferase(decarboxylating, oxoacyl- and enoyl-reducing) (EC 1.3.1.9, 2.3.1.86), encoded by PAJ_1359.
- H(+) + NADH(2-) + trans-Hex-2-enoyl-[acp] <-> Hexanoyl-[acp] + NAD(+) in the intracellular. Hexanoyl-[acyl-carrier protein]:malonyl-CoA C-acyltransferase(decarboxylating, oxoacyl- and enoyl-reducing) (EC 1.3.1.9, 2.3.1.86), encoded by PAJ_1359.
- CO(2) + 3-Oxooctanoyl-[acp] + holo-[acyl-carrier protein] <-> carboxyacetyl-[acyl-carrier protein] + Hexanoyl-[acp] in the intracellular. hexanoyl-[acyl-carrier protein]:malonyl-[acyl-carrier-protein] C-acyltransferase (decarboxylating) (EC 2.3.1.179, 2.3.1.180, 2.3.1.41, 2.3.1.85, 2.3.1.86), encoded by PAJ_0831 or PAJ_3706 or PAJ_1970 or PAJ_3703.
- H(+) + trans-Hex-2-enoyl-[acp] + NADPH <-> Hexanoyl-[acp] + NADP(+) in the intracellular. Hexanoyl-[acyl-carrier protein]:oxoacyl- and enoyl-reducing and thioester-hydrolysing) (EC 1.3.1.10, 2.3.1.85), encoded by PAJ_1359.
- H(+) + trans-Oct-2-enoyl-[acp] + NADPH <-> NADP(+) + octanoyl-[acyl-carrier protein] in the intracellular. Octanoyl-[acyl-carrier protein]:malonyl-CoA C-acyltransferase(decarboxylating, oxoacyl- and enoyl-reducing and thioester-hydrolysing) (EC 1.3.1.10, 2.3.1.85), encoded by PAJ_1359.
- H(+) + But-2-enoyl-[acyl-carrier protein] + NADPH <-> Butyryl-[acp] + NADP(+) in the intracellular. Butyryl-[acyl-carrier protein]:malonyl-CoA C-acyltransferase(decarboxylating, oxoacyl- and enoyl-reducing and thioester-hydrolysing) (EC 1.3.1.10), encoded by PAJ_1359.
- CO(2) + 3-Oxohexanoyl-[acp] + holo-[acyl-carrier protein] <-> carboxyacetyl-[acyl-carrier protein] + Butyryl-[acp] in the intracellular. butyryl-[acyl-carrier protein]:malonyl-[acyl-carrier-protein] C-acyltransferase (decarboxylating) (EC 2.3.1.179, 2.3.1.180, 2.3.1.41, 2.3.1.85, 2.3.1.86), encoded by PAJ_0831 or PAJ_3706 or PAJ_1970 or PAJ_3703.
- H(+) + NADH(2-) + But-2-enoyl-[acyl-carrier protein] <-> Butyryl-[acp] + NAD(+) in the intracellular. Butyryl-[acyl-carrier protein]:malonyl-CoA C-acyltransferase(decarboxylating, oxoacyl- and enoyl-reducing) (EC 1.3.1.9, 2.3.1.86), encoded by PAJ_1359.
- CO(2) + 3-Oxodecanoyl-[acp] + holo-[acyl-carrier protein] <-> carboxyacetyl-[acyl-carrier protein] + octanoyl-[acyl-carrier protein] in the intracellular. Octanoyl-[acyl-carrier protein]:malonyl-[acyl-carrier-protein] C-acyltransferase (decarboxylating) (EC 2.3.1.179, 2.3.1.180, 2.3.1.41, 2.3.1.85, 2.3.1.86), encoded by PAJ_0831 or PAJ_3706 or PAJ_1970 or PAJ_3703.
- CoA + carboxyacetyl-[acyl-carrier protein] <-> malonyl-CoA(5-) + holo-[acyl-carrier protein] in the intracellular. Malonyl-CoA:[acyl-carrier-protein] S-malonyltransferase (EC 2.3.1.0, 2.3.1.39, 2.3.1.85, 2.3.1.86), encoded by PAJ_0828.
- H(+) + malonyl-CoA(5-) + ADP + phosphate <-> acetyl-CoA(4-) + ATP + bicarbonate in the intracellular. Acetyl-CoA:carbon-dioxide ligase (ADP-forming) (EC 6.4.1.2), encoded by PAJ_0155 or PAJ_1957 or PAJ_2796 or PAJ_2797.
- diphosphate(3-) + AMP + palmitoyl-CoA <-> palmitate + CoA + ATP in the intracellular. Palmitate:CoA ligase (AMP-forming) (EC 6.2.1.12, 6.2.1.3), encoded by PAJ_1453.